One subsystem of GCF_023008265.1 (pascalaldo/bigg_models_data), a genome-scale metabolic model of an organism or community that the file does not name: 13 reactions and 27 genes.
The model file names no subsystems; reactions are grouped by the subsystem or pathway that their identifiers have in BiGG, VMH, KEGG or MetaCyc, so a group may be only a fragment of its pathway.

1. Acetate kinase, EC 2.7.2.1, 2.7.2.15
   Acetate + ATP ⇌ Acetyl phosphate + ADP  (cytosol)
   Genes: CLOINNGCF_023008265_08060
   Rhea 11352, 11353; KEGG R00315; MetaNetX MNXR95269

2. Phosphotransacetylase, EC 2.3.1.8
   Acetyl-CoA + Phosphate ⇌ Acetyl phosphate + Coenzyme A  (cytosol)
   Genes: CLOINNGCF_023008265_21345
   Rhea 19521, 19522; KEGG R00230; MetaNetX MNXR103319

3. Lactate racemase, EC 5.1.2.1
   L-Lactate ⇌ D-Lactate  (cytosol)
   Genes: CLOINNGCF_023008265_04565
   Rhea 10960, 10961; KEGG R01450; MetaNetX MNXR101281

4. D-lactate dehydrogenase, EC 1.1.1.28
   D-Lactate + Nicotinamide adenine dinucleotide ⇌ H+ + Nicotinamide adenine dinucleotide - reduced + Pyruvate  (cytosol)
   Genes: CLOINNGCF_023008265_09495 or CLOINNGCF_023008265_16645
   Rhea 16369, 16370; KEGG R00704; MetaNetX MNXR101037

5. Pyruvate formate lyase, EC 2.3.1.54
   Coenzyme A + Pyruvate → Acetyl-CoA + Formate  (cytosol)
   Genes: CLOINNGCF_023008265_05370 or CLOINNGCF_023008265_07345 or CLOINNGCF_023008265_07350 or (CLOINNGCF_023008265_05365 and CLOINNGCF_023008265_15290) or (CLOINNGCF_023008265_06460 and CLOINNGCF_023008265_06465) or (CLOINNGCF_023008265_15170 and CLOINNGCF_023008265_19555) or (CLOINNGCF_023008265_15285 and CLOINNGCF_023008265_19560)
   Rhea 11844, 11845; KEGG R00212; MetaNetX MNXR102514

6. Acetaldehyde dehydrogenase (acetylating), EC 1.2.1.10
   Acetaldehyde + Coenzyme A + Nicotinamide adenine dinucleotide ⇌ Acetyl-CoA + H+ + Nicotinamide adenine dinucleotide - reduced  (cytosol)
   Genes: CLOINNGCF_023008265_18050 or CLOINNGCF_023008265_20815
   Rhea 23288, 23289; KEGG R00228; MetaNetX MNXR95210

7. Sodium transport out via ABC system, EC 3.6.3.15, 3.6.3.7
   ATP [cytosol] + H2O [cytosol] + Sodium [cytosol] → ADP [cytosol] + H+ [cytosol] + Sodium [extracellular space] + Phosphate [cytosol]
   Genes: CLOINNGCF_023008265_06935 or (CLOINNGCF_023008265_05485 and CLOINNGCF_023008265_05490 and CLOINNGCF_023008265_05495)
   Rhea 14633, 14634; MetaNetX MNXR101802

8. Oxaloacetate decarboxylase, EC 1.1.1.38, 1.1.1.40, 4.1.1.3
   H+ + Oxaloacetate → CO2 + Pyruvate  (cytosol)
   Genes: CLOINNGCF_023008265_13030
   Rhea 15641, 15642; KEGG R00217; MetaNetX MNXR102097

9. PANO
   H2O + Methylglyoxal + Nicotinamide adenine dinucleotide → 2 H+ + Nicotinamide adenine dinucleotide - reduced + Pyruvate  (cytosol)
   Genes: CLOINNGCF_023008265_12145

10. Alcohol dehydrogenase  reverse rxn  acetaldehyde   ethanol, EC 1.1.1.1, 1.1.1.71
   Acetaldehyde + H+ + Nicotinamide adenine dinucleotide - reduced ⇌ Ethanol + Nicotinamide adenine dinucleotide  (cytosol)
   Genes: CLOINNGCF_023008265_20815
   Rhea 25290, 25291; KEGG R00754; MetaNetX MNXR95725

11. Alcohol dehydrogenase (ethanol), EC 1.1.1.1, 1.1.1.71
   Ethanol + Nicotinamide adenine dinucleotide ⇌ Acetaldehyde + H+ + Nicotinamide adenine dinucleotide - reduced  (cytosol)
   Genes: CLOINNGCF_023008265_18050
   Rhea 25290, 25291; KEGG R00754; MetaNetX MNXR95725

12. MLG
   Reduced glutathione + H+ + Methylglyoxal → S-lactoyl-glutathione  (cytosol)
   Genes: CLOINNGCF_023008265_02050 or CLOINNGCF_023008265_11460

13. SLGH
   H2O + S-lactoyl-glutathione → Reduced glutathione + 2 H+ + D-Lactate  (cytosol)
   Genes: CLOINNGCF_023008265_08675

Genes: CLOINNGCF_023008265_18050, CLOINNGCF_023008265_20815, CLOINNGCF_023008265_08060, CLOINNGCF_023008265_09495, CLOINNGCF_023008265_16645, CLOINNGCF_023008265_04565, CLOINNGCF_023008265_02050, CLOINNGCF_023008265_11460, CLOINNGCF_023008265_06935, CLOINNGCF_023008265_05485, CLOINNGCF_023008265_05490, CLOINNGCF_023008265_05495, CLOINNGCF_023008265_13030, CLOINNGCF_023008265_12145, CLOINNGCF_023008265_05370, CLOINNGCF_023008265_07345, CLOINNGCF_023008265_07350, CLOINNGCF_023008265_05365, CLOINNGCF_023008265_15290, CLOINNGCF_023008265_06460, CLOINNGCF_023008265_06465, CLOINNGCF_023008265_15170, CLOINNGCF_023008265_19555, CLOINNGCF_023008265_15285, CLOINNGCF_023008265_19560, CLOINNGCF_023008265_21345, CLOINNGCF_023008265_08675

Subsystem: Pyruvate metabolism